A KEGG organism pathway
Organism: Idiomarina sp. OT37-5b (Prokaryotes > Bacteria > other Gammaproteobacteria > Idiomarina)
Projected from a reference pathway through KEGG orthologs, so not all of it need apply to this organism.
Only part of this genome's gene assignments is listed here.

Reactions:
* Pyruvate => (S)-2-Acetolactate. (S)-2-Acetolactate + CO2 <=> 2 Pyruvate (R00226, EC 2.2.1.6). Catalysed by acetolactate synthase I/II/III large subunit: C5610_07150, C5610_13415.
* 3-Methyl-2-oxobutanoic acid => L-Valine. L-Valine + 2-Oxoglutarate <=> 3-Methyl-2-oxobutanoic acid + L-Glutamate (R01214, EC 2.6.1.42). Catalysed by branched-chain amino acid aminotransferase: C5610_05040.
* 2-Oxobutanoate => (S)-2-Aceto-2-hydroxybutanoate. Pyruvate + 2-Oxobutanoate <=> (S)-2-Aceto-2-hydroxybutanoate + CO2 (R08648, EC 2.2.1.6). Catalysed by acetolactate synthase I/II/III large subunit: C5610_07150, C5610_13415.
* (S)-3-Methyl-2-oxopentanoic acid => L-Isoleucine. L-Isoleucine + 2-Oxoglutarate <=> (S)-3-Methyl-2-oxopentanoic acid + L-Glutamate (R02199, EC 2.6.1.42). Catalysed by branched-chain amino acid aminotransferase: C5610_05040.
* 3-Methyl-2-oxobutanoic acid => L-Valine. L-Valine + H2O + NAD+ <=> 3-Methyl-2-oxobutanoic acid + Ammonia + NADH + H+ (R01434, EC 1.4.1.9). Catalysed by leucine dehydrogenase: C5610_06310.
* (S)-3-Methyl-2-oxopentanoic acid => L-Isoleucine. L-Isoleucine + NAD+ + H2O <=> (S)-3-Methyl-2-oxopentanoic acid + Ammonia + NADH + H+ (R02196, EC 1.4.1.9). Catalysed by leucine dehydrogenase: C5610_06310.
* L-Leucine <=> 4-Methyl-2-oxopentanoate. L-Leucine + H2O + NAD+ <=> 4-Methyl-2-oxopentanoate + Ammonia + NADH + H+ (R01088, EC 1.4.1.9). Catalysed by leucine dehydrogenase: C5610_06310.
* L-Leucine <=> 4-Methyl-2-oxopentanoate. L-Leucine + 2-Oxoglutarate <=> 4-Methyl-2-oxopentanoate + L-Glutamate (R01090, EC 2.6.1.42). Catalysed by branched-chain amino acid aminotransferase: C5610_05040.

Name of this pathway: Valine, leucine and isoleucine biosynthesis - Idiomarina sp. OT37-5b
KEGG pathway idt00290
Class: Metabolism > Amino acid metabolism
